Vitamin B2 metabolism in Campylobacter coli 2548
Subsystem of AGORA2 Campylobacter coli 2548, a genome-scale metabolic model of Campylobacter coli 2548, version 2.01. It holds 11 reactions and 9 genes.

reaction | equation | compartment | EC | gene rule | PMID
DB4PS: 3,4-Dihydroxy-2-butanone-4-phosphate synthase | D-ribulose 5-phosphate(2-) -> 3,4-dihydroxy-2-butanone 4-phosphate + Formate + H+ | cytosol | 4.1.99.12 | 887315.3.1236_6.peg | -
RBFSa: riboflavin synthase | 4-(1-D-Ribitylamino)-5-aminouracil + 3,4-dihydroxy-2-butanone 4-phosphate -> 6,7-Dimethyl-8-(1-D-ribityl)lumazine + 2 H2O + phosphate | cytosol | 2.5.1.9 | 887315.3.399_8.peg | -
RBFSb: riboflavin synthase | 2 6,7-Dimethyl-8-(1-D-ribityl)lumazine -> 4-(1-D-Ribitylamino)-5-aminouracil + Riboflavin | cytosol | 2.5.1.9 | 887315.3.1548_10.peg | -
RBFK: Riboflavin Kinase | ATP + Riboflavin -> ADP + FMN + H+ | cytosol | 2.7.1.26 | 887315.3.1219_17_19.peg | -
FMNAT: FMN Adenylyltransferase | ATP + FMN + H+ -> FAD + Diphosphate | cytosol | 2.7.7.2 | 887315.3.1219_17_19.peg | -
DHPPDA2: diaminohydroxyphosphoribosylaminopryrimidine deaminase (25drapp) | 2,5-Diamino-6-(ribosylamino)-4-(3H)-pyrimidinone 5-phosphate + H2O + H+ -> 5-Amino-6-(5-phosphoribosylamino)uracil + Ammonium | cytosol | 3.5.4.26 | 887315.3."1567_2_5.peg or 887315.3.971_4".peg | -
APRAUR: 5-amino-6-(5-phosphoribosylamino)uracil reductase | 5-Amino-6-(5-phosphoribosylamino)uracil + H+ + NADPH -> 5-Amino-6-(5-phosphoribitylamino)uracil + NADP+ | cytosol | 1.1.1.193 | 887315.3.1567_2_5.peg | -
PMDPHT: pyrimidine phosphatase | 5-Amino-6-(5-phosphoribitylamino)uracil + H2O -> 4-(1-D-Ribitylamino)-5-aminouracil + phosphate | cytosol | 3.1.3.- | - | -
GTPCII: GTP cyclohydrolase II | GTP + 3 H2O -> 2,5-Diamino-6-hydroxy-4-(5-phosphoribosylamino)-pyrimidine + Formate + 2 H+ + Diphosphate | cytosol | 3.5.4.25 | 887315.3.1236_6.peg | -
DHPPDA: diaminohydroxyphosphoribosylaminopyrimidine deaminase | 2,5-Diamino-6-hydroxy-4-(5-phosphoribosylamino)-pyrimidine + H2O + H+ -> 5-Amino-6-(5-phosphoribosylamino)uracil + Ammonium | cytosol | 3.5.4.26 | CCO105_RS00935 and CCO105_RS00935 | -
GTPDPK: GTP diphosphokinase | ATP + GTP -> AMP + Guanosine 3-diphosphate 5-triphosphate + H+ | cytosol | 2.7.6.5 | CCO105_RS08315 | -